Histidine metabolism in Staphylococcus aureus A9635
Subsystem of AGORA2 Staphylococcus aureus A9635, a genome-scale metabolic model of Staphylococcus aureus A9635, version 2.01. It holds 17 reactions and 17 genes.

- ATP + 5-Phospho-alpha-D-ribose 1-diphosphate => Diphosphate + 1-(5-Phosphoribosyl)-ATP in the cytosol. ATP phosphoribosyltransferase (EC 2.4.2.17), encoded by 553583.3.2304_1.peg or 553583.3.2305_2.peg. MetaNetX MNXR68424.
- H2O + 1-(5-Phosphoribosyl)-ATP => H+ + Diphosphate + 1-(5-Phosphoribosyl)-AMP in the cytosol. phosphoribosyl-ATP pyrophosphatase (EC 3.6.1.31), encoded by 553583.3.2297_5_4.peg. MetaNetX MNXR4426.
- H2O + 1-(5-Phosphoribosyl)-AMP => 1-(5-Phosphoribosyl)-5-[(5-phosphoribosylamino)methylideneamino]imidazole-4-carboxamide in the cytosol. phosphoribosyl-AMP cyclohydrolase (EC 3.5.4.19), encoded by 553583.3.2297_5_4.peg. MetaNetX MNXR4424.
- 1-(5-Phosphoribosyl)-5-[(5-phosphoribosylamino)methylideneamino]imidazole-4-carboxamide <=> 5-[(5-phospho-1-deoxyribulos-1-ylamino)methylideneamino]-1-(5-phosphoribosyl)imidazole-4-carboxamide in the cytosol. 1-(5-phosphoribosyl)-5-[(5-phosphoribosylamino)methylideneamino)imidazole-4-carboxamide isomerase (EC 5.3.1.16), encoded by 553583.3.2299_6.peg. MetaNetX MNXR4439.
- L-glutamine + 5-[(5-phospho-1-deoxyribulos-1-ylamino)methylideneamino]-1-(5-phosphoribosyl)imidazole-4-carboxamide => 5-Amino-1-(5-Phospho-D-ribosyl)imidazole-4-carboxamide + D-erythro-1-(Imidazol-4-yl)glycerol 3-phosphate + L-glutamate + H+ in the cytosol. Imidazole-glycerol-3-phosphate synthase (EC 2.4.2.-), encoded by 553583.3.2300_7.peg. MetaNetX MNXR31741.
- D-erythro-1-(Imidazol-4-yl)glycerol 3-phosphate => H2O + 3-(Imidazol-4-yl)-2-oxopropyl phosphate in the cytosol. imidazoleglycerol-phosphate dehydratase (EC 4.2.1.19), encoded by 553583.3.2301_8.peg. MetaNetX MNXR3090.
- 2-Oxoglutarate + L-Histidinol phosphate <=> L-glutamate + 3-(Imidazol-4-yl)-2-oxopropyl phosphate in the cytosol. Histidinol-phosphate aminotransferase (EC 2.6.1.9), encoded by SALG_RS10240 and SALG_RS17450. MetaNetX MNXR31722.
- H2O + L-Histidinol phosphate => L-Histidinol + phosphate in the cytosol. histidinol-phosphatase (EC 3.1.3.15), no gene assigned. MetaNetX MNXR2969.
- H2O + L-Histidinol + 2 NAD+ => 3 H+ + L-histidine + 2 NADH in the cytosol. histidinol dehydrogenase (EC 1.1.1.23), encoded by 553583.3.2303_15.peg. MetaNetX MNXR2968.
- L-histidine => Ammonium + Urocanate in the cytosol. Histidase (EC 4.3.1.3), encoded by SALG_RS09495. MetaNetX MNXR83116.
- H2O + Urocanate => 4-Imidazolone-5-propanoate in the cytosol. Urocanase (EC 4.2.1.49), encoded by SALG_RS11960. KEGG R02914; MetaNetX MNXR105150.
- 4-Imidazolone-5-propanoate + H2O => N-Formimidoyl-L-glutamate + H+ in the cytosol. Imidazolonepropionase (EC 3.5.2.7), encoded by SALG_RS11955. Rhea 23663; KEGG R02288; MetaNetX MNXR100896.
- N-Formimidoyl-L-glutamate + H2O + H+ => Formamide + L-glutamate in the cytosol. formimidoylglutamase (EC 3.5.3.8), encoded by SALG_RS11970. MetaNetX MNXR33152.
- L-Histidinol + NAD+ <=> H+ + L-Histidinal + NADH in the cytosol. L-histidinol:NAD+ oxidoreductase, encoded by SALG_RS17455. MetaNetX MNXR58251.
- H2O + L-Histidinal + NAD+ => 2 H+ + L-histidine + NADH in the cytosol. L-histidinal:NAD+ oxidoreductase, encoded by SALG_RS17455. MetaNetX MNXR59227.
- H2O + imidazole-4-acetaldehyde + NAD+ => 2 H+ + imidazol-4-ylacetate + NADH in the cytosol. Imidazole Acetaldeyde Dehydrogenase (EC 1.2.1.3), encoded by SALG_RS07535 or SALG_RS08190. Rhea 31062; KEGG R04065; MetaNetX MNXR95745.
- H2O + Indole-3-acetamide => indole-3-acetate + Ammonium in the cytosol. iad[c] amidohydrolase (EC 3.5.1.4), encoded by SALG_RS07260. MetaNetX MNXR81679.

Genes: 553583.3.2304_1.peg, 553583.3.2305_2.peg, SALG_RS11970, SALG_RS09495, 553583.3.2303_15.peg, SALG_RS17455, SALG_RS10240, SALG_RS17450, 553583.3.2300_7.peg, 553583.3.2301_8.peg, SALG_RS07535, SALG_RS08190, SALG_RS07260, SALG_RS11955, 553583.3.2297_5_4.peg, 553583.3.2299_6.peg, SALG_RS11960